Peroxisome - Thauera humireducens SgZ-1
KEGG pathway thu04146
Organism: Thauera humireducens SgZ-1 (Prokaryotes > Bacteria > Betaproteobacteria > Thauera)
Genes are placed on KEGG's reference pathway by orthology. The organism may not use every step.
Class: Cellular Processes > Transport and catabolism

[Genes]
  AC731_008135: carnitine dehydratase [K01796; EC 5.1.99.4]
  AC731_011725: carnitine dehydratase [K01796; EC 5.1.99.4]
  AC731_000675: long-chain fatty acid--CoA ligase [K01897; EC 6.2.1.3]
  AC731_011760: long-chain fatty acid--CoA ligase [K01897; EC 6.2.1.3]
  AC731_017830: long-chain fatty acid--CoA ligase [K01897; EC 6.2.1.3]
  AC731_012025: Malonyl-CoA decarboxylase [K01578; EC 4.1.1.9]
  AC731_014600: isocitrate dehydrogenase [K00031; EC 1.1.1.42]
  AC731_017135: hydroxymethylglutaryl-CoA lyase [K01640; EC 4.1.3.4]
  AC731_001900: superoxide dismutase [K04565; EC 1.15.1.1]
  AC731_007690: superoxide dismutase [K04564; EC 1.15.1.1]
